Cardiolipin Biosynthesis CL(12:0/i-12:0/i-13:0/i-22:0) (SMP0267362)

Organism: Mus musculus
Category: Metabolite Pathway / Metabolic

Summary
Cardiolipin (CL) is an important component of the inner mitochondrial membrane where it constitutes about 20% of the total lipid composition. It is essential for the optimal function of numerous enzymes that are involved in mitochondrial energy metabolism (Wikipedia). Cardiolipin biosynthesis occurs mainly in the mitochondria, but there also exists an alternative synthesis route for CDP-diacylglycerol that takes place in the endoplasmic reticulum. This second route may supplement this pathway. All membrane-localized enzymes are coloured dark green in the image. First, dihydroxyacetone phosphate (or glycerone phosphate) from glycolysis is used by the cytosolic enzyme glycerol-3-phosphate dehydrogenase [NAD(+)] to synthesize sn-glycerol 3-phosphate. Second, the mitochondrial outer membrane enzyme glycerol-3-phosphate acyltransferase esterifies an acyl-group to the sn-1 position of sn-glycerol 3-phosphate to form 1-acyl-sn-glycerol 3-phosphate (lysophosphatidic acid or LPA). Third, the enzyme 1-acyl-sn-glycerol-3-phosphate acyltransferase converts LPA into phosphatidic acid (PA or 1,2-diacyl-sn-glycerol 3-phosphate) by esterifying an acyl-group to the sn-2 position of the glycerol backbone. PA is then transferred to the inner mitochondrial membrane to continue cardiolipin synthesis. Fourth, magnesium-dependent phosphatidate cytidylyltransferase catalyzes the conversion of PA into CDP-diacylglycerol. Fifth, CDP-diacylglycerol--glycerol-3-phosphate 3-phosphatidyltransferase synthesizes phosphatidylglycerophosphate (PGP). Sixth, phosphatidylglycerophosphatase and protein-tyrosine phosphatase dephosphorylates PGP to form phosphatidylglycerol (PG). Last, cardiolipin synthase catalyzes the synthesis of cardiolipin by transferring a phosphatidyl group from a second CDP-diacylglycerol to PG. It requires a divalent metal cation cofactor.

Reactions among these elements
1. Dihydroxyacetone phosphate + NADH => Glycerol 3-phosphate + NAD; enzyme: Glycerol-3-phosphate dehydrogenase [NAD(+)], cytoplasmic (Gpd1)
2. Lauroyl-CoA + Glycerol 3-phosphate => Coenzyme A + LysoPA(12:0/0:0); enzyme: Glycerol-3-phosphate acyltransferase (Gpam), glycerol-3-phosphate acyltransferase

Proteins
Glycerol-3-phosphate dehydrogenase [NAD(+)], cytoplasmic (Gpd1, P13707); Glycerol-3-phosphate dehydrogenase [NAD(+)], cytoplasmic (Gpd1, Q5DTS5); 1-Acyl-sn-glycerol-3-phosphate acyltransferase epsilon (Agpat5, Q9D1E8); 1-acyl-sn-glycerol-3-phosphate acyltransferase epsilon (Agpat5, Q8CGN6); Phosphatidate cytidylyltransferase 2 (Cds2, Q99L43); Phosphatidate cytidylyltransferase 2 (Cds2, Q6NSU1); CDP-diacylglycerol--glycerol-3-phosphate 3-phosphatidyltransferase, mitochondrial (Pgs1, Q8BHF7); CDP-diacylglycerol--glycerol-3-phosphate 3-phosphatidyltransferase, mitochondrial (Pgs1, Q8R4R7); Phosphatidylglycerophosphatase and protein-tyrosine phosphatase 1 (Ptpmt1, Q66GT5); Phosphatidylglycerophosphatase and protein-tyrosine phosphatase 1 (Ptpmt1, Q9D622); Glycerol-3-phosphate acyltransferase; Cardiolipin synthase

Genes in the diagram
Gpam, Crls1

Metabolites
CDP-DG(i-13:0/i-22:0); Coenzyme A; Cytidine monophosphate; Cytidine triphosphate; Dihydroxyacetone phosphate; Glycerol 3-phosphate; Hydrogen Ion; Isododecanoyl-CoA; Lauroyl-CoA; LysoPA(12:0/0:0); NAD; NADH; PG(16:0/16:0); Phosphate; Pyrophosphate; Water

References
PMID 3027100, PMID 3755721, PMID 3015943, PMID 1721057, PMID 16682971, PMID 16141072